Reactions with no subsystem in Salmonella enterica subsp enterica serovar Typhimurium str STm2
Subsystem of AGORA2 Salmonella enterica subsp enterica serovar Typhimurium str STm2, a genome-scale metabolic model of Salmonella enterica subsp enterica serovar Typhimurium str STm2, version 2.01. It holds 32 reactions and 21 genes.

- ADP [cytosol] + 4 proton [periplasm] + hydrogenphosphate [cytosol] → ATP [cytosol] + Water [cytosol] + 3 proton [cytosol]. ATP synthase (four protons for one ATP), periplasmatic, no gene assigned.
- 2 proton [cytosol] + 0.5 O2 [cytosol] + Ubiquinol-8 [cytosol] → Water [cytosol] + 2 proton [periplasm] + Ubiquinone-8 [cytosol]. cytochrome oxidase bd (ubiquinol-8: 2 protons), periplasmatic, no gene assigned.
- Formate [cytosol] + 3 proton [cytosol] + Ubiquinone-8 [cytosol] → Carbon dioxide [cytosol] + 2 proton [periplasm] + Ubiquinol-8 [cytosol]. formate dehydrogenase (quinone-8: 2 protons), periplasmatic, no gene assigned.
- 2 Fe2+ + proton + Nicotinamide adenine dinucleotide ⇌ 2 Fe3+ + Nicotinamide adenine dinucleotide - reduced in the cytosol. Fe2 NAD oxidoreductase, encoded by B572_RS16110. MetaNetX MNXR7459.
- 0.0079397 10-Formyltetrahydrofolate + 0.0079397 2-Demethylmenaquinone 8 + 0.0079397 5-Methyltetrahydrofolate + 0.0079397 acyl carrier protein + 0.0018061 Peptidoglycan polymer (n subunits) + 0.0079397 Adenosylcobalamin + 0.26756 L-alanine + 0.0079397 S-Adenosyl-L-methionine + 0.1934 L-arginine + 0.14833 L-asparagine + 0.14833 L-aspartate + 41.2914 ATP + 0.0079397 calcium(2+) + 0.0079397 Chloride + 0.0085871 cardiolipin (tetraoctadecanoyl, n-C18:0) + 0.0085871 cardiolipin (14-methyl-hexadecanoyl, anteiso-C17) + 0.0085871 cardiolipin (15-methyl-hexadecanoyl, iso-C17) + 0.0079397 Coenzyme A + 0.0079397 Co2+ + 0.025039 core oligosaccharide lipid A + 0.026124 CTP + 0.0079397 Cu2+ + 0.056954 L-cysteine + 0.012872 dATP + 0.014001 dCTP + 0.014001 dGTP + DNA replication + 0.02504 dTDP-L-rhamnose + 0.012872 dTTP + 0.0079397 Flavin adenine dinucleotide oxidized + 0.0079397 Fe2+ + 0.0079397 Fe3+ + 0.261 L-glutamine + 0.261 L-glutamate + 0.40933 Glycine + 0.0079397 Reduced glutathione + 0.042403 GTP + 41.257 proton + 0.081948 L-histidine + 0.27043 L-isoleucine + 0.0079397 potassium + 0.02504 KDO(2)-lipid IV(A) with laurate + 0.34746 L-leucine + 0.3237 L-lysine + 0.1135 L-methionine + 0.0079397 magnesium + 0.0079397 Mn2+ + 0.0079397 Menaquinone 8 + 0.0079397 Nicotinamide adenine dinucleotide + 0.0079397 Nicotinamide adenine dinucleotide phosphate + 0.0085871 phosphatidylethanolamine (dioctadecanoyl, n-C18:0) + 0.0085871 Phosphatidylethanolamine (14-methyl-hexadecanoyl, anteiso-C17) + 0.0085871 Phosphatidylethanolamine (15-methyl-hexadecanoyl, iso-C17) + 0.0085871 Phosphatidylglycerol (dioctadecanoyl, n-C18:0) + 0.0085871 Phosphatidylglycerol (14-methyl-hexadecanoyl, anteiso-C17) + 0.0085871 Phosphatidylglycerol (15-methyl-hexadecanoyl, iso-C17) + 0.17619 L-phenylalanine + 0.0079397 Protoheme + 0.16103 L-proline + Protein biosynthesis + 0.0079397 Putrescine + 0.0079397 Pyridoxal 5-phosphate + 0.0079397 Ubiquinone-8 + 0.0079397 Riboflavin + RNA transcription + 0.21675 L-serine + 0.0079397 Siroheme + 0.0079397 sulfate + 0.0079397 Spermidine + 0.0079397 5,6,7,8-Tetrahydrofolate + 0.0079397 Thiamine diphosphate + 0.18684 L-threonine + 0.054496 L-tryptophan + 0.11104 L-tyrosine + 0.0018061 Undecaprenyl diphosphate + 0.028225 UTP + 0.30772 L-valine + 0.0079397 Zinc → 0.0072242 Peptidoglycan polymer (n-1 subunits) + 41.257 ADP + 0.0079397 apoprotein + Produced biomass + 0.0079397 Cobinamide + 0.0079397 5,6-Dimethylbenzimidazole + 45.354 Water + 41.2491 hydrogenphosphate + 0.18489 Diphosphate in the cytosol. bio1, no gene assigned.
- proton + Nicotinamide adenine dinucleotide - reduced + Riboflavin → Nicotinamide adenine dinucleotide + Reduced riboflavin in the cytosol. flavin reductase (NAD) (EC 1.5.1.36, 1.5.1.41), encoded by B572_RS01115. MetaNetX MNXR82867.
- Reduced ferredoxin + Nicotinamide adenine dinucleotide phosphate → Oxidized ferredoxin + proton + Nicotinamide adenine dinucleotide phosphate - reduced in the cytosol. frdo (EC 1.18.1.2), encoded by B572_RS15420 or WP_000796300.1.
- Hydrogen [cytosol] + 2 proton [cytosol] + Ubiquinone-8 [cytosol] → 2 proton [periplasm] + Ubiquinol-8 [cytosol]. hydrogenase (ubiquinone-8: 2 protons), periplasmatic, no gene assigned.
- proton + Nicotinamide adenine dinucleotide - reduced + Ubiquinone-8 → Nicotinamide adenine dinucleotide + Ubiquinol-8 in the cytosol. NADH dehydrogenase (ubiquinone-8 ) (EC 1.6.5.3), encoded by B572_RS19090. MetaNetX MNXR83430.
- 4.5 proton [cytosol] + Nicotinamide adenine dinucleotide - reduced [cytosol] + Ubiquinone-8 [cytosol] → 3.5 proton [periplasm] + Nicotinamide adenine dinucleotide [cytosol] + Ubiquinol-8 [cytosol]. NADH dehydrogenase (ubiquinone-8 & 3.5 protons), periplasmatic, no gene assigned.
- 2 proton [cytosol] + Nitrate [cytosol] + Ubiquinol-8 [cytosol] → Water [cytosol] + 2 proton [periplasm] + Nitrite [cytosol] + Ubiquinone-8 [cytosol]. Nitrate reductase (Ubiquinol-8), periplasmatic, no gene assigned.
- 6 Ferricytochrome c + 2 Water + Ammonium ⇌ 6 Ferrocytochrome C + 8 proton + Nitrite in the cytosol. Cytochrome c nitrite reductase (EC 1.7.2.2), encoded by B572_RS17840. MetaNetX MNXR93873.
- Nitrate [periplasm] + Ubiquinol-8 [cytosol] → Water [periplasm] + Nitrite [periplasm] + Ubiquinone-8 [cytosol]. Respiratory nitrate reductase, periplasmic (Ubiquinol), periplasmatic, no gene assigned.
- 2 proton [periplasm] + 3 Menaquinol 8 [cytosol] + Nitrite [periplasm] → 2 Water [periplasm] + 3 Menaquinone 8 [cytosol] + Ammonium [periplasm]. Ammonia-forming cytochrome c nitrite reductase, periplasmic (Menaquinol), periplasmatic, no gene assigned.
- Hydrogen [cytosol] + 2 proton [cytosol] + Menaquinone 8 [cytosol] → 2 proton [periplasm] + Menaquinol 8 [cytosol]. Hydrogenase (menaquinone8: 2 protons), periplasmatic, no gene assigned.
- 4 proton [cytosol] + Menaquinol 8 [cytosol] + 0.5 O2 [cytosol] → Water [cytosol] + 4 proton [periplasm] + Menaquinone 8 [cytosol]. Cytochrome oxidase, proton pump (Menaquinol), periplasmatic, no gene assigned.
- proton + Menaquinone 8 + Nicotinamide adenine dinucleotide - reduced → Menaquinol 8 + Nicotinamide adenine dinucleotide in the cytosol. NADH dehydrogenase (menaquinone-8 & 0 protons) (EC 1.6.5.3), encoded by B572_RS19090. MetaNetX MNXR83428.
- 2 proton [cytosol] + Menaquinol 8 [cytosol] + 0.5 O2 [cytosol] → Water [cytosol] + 2 proton [periplasm] + Menaquinone 8 [cytosol]. cytochrome oxidase bd (menaquinol-8: 2 protons), periplasmatic, no gene assigned.
- Dimethyl sulfoxide + Menaquinol 8 → Dimethyl sulfide + Water + Menaquinone 8 in the cytosol. Dimethyl sulfoxide reductase (Menaquinol 8) (EC 1.8.5.3), encoded by (B572_RS17145 or B572_RS17690) and (B572_RS17150 or B572_RS17695 or B572_RS24595) and (B572_RS21980 or B572_RS17140 or B572_RS17685). MetaNetX MNXR26703.
- Dimethyl sulfoxide [periplasm] + Menaquinol 8 [cytosol] → Dimethyl sulfide [periplasm] + Water [periplasm] + Menaquinone 8 [cytosol]. Dimethyl sulfoxide reductase (Menaquinol), periplasmatic, no gene assigned.
- 2 proton [cytosol] + Menaquinol 8 [cytosol] + Nitrate [cytosol] → Water [cytosol] + 2 proton [periplasm] + Menaquinone 8 [cytosol] + Nitrite [cytosol]. Nitrate reductase (Menaquinol-8), periplasmatic, no gene assigned.
- Menaquinol 8 [cytosol] + Nitrate [periplasm] → Water [periplasm] + Menaquinone 8 [cytosol] + Nitrite [periplasm]. Respiratory nitrate reductase, periplasmic (Menaquinol), periplasmatic, no gene assigned.
- 2 proton [periplasm] + Nitrite [periplasm] + 3 Ubiquinol-8 [cytosol] → 2 Water [periplasm] + Ammonium [periplasm] + 3 Ubiquinone-8 [cytosol]. Ammonia-forming cytochrome c nitrite reductase, periplasmic (Ubiquinol), periplasmatic, no gene assigned.
- proton + Menaquinol 8 + Trimethylamine N-oxide → Water + Menaquinone 8 + trimethylamine in the cytosol. Trimethylamine N-oxide reductase (menaquinol 8) (EC 1.6.6.9), encoded by (B572_RS17150 or B572_RS24595 or B572_RS17695) and (B572_RS17145 or B572_RS17690) and (B572_RS17685 or B572_RS17140 or B572_RS21980). MetaNetX MNXR26708.
- proton [periplasm] + Menaquinol 8 [cytosol] + Trimethylamine N-oxide [periplasm] → Water [periplasm] + Menaquinone 8 [cytosol] + trimethylamine [periplasm]. Trimethylamine N-oxide reductase menaquinol 8 (extracellular) irreversible, periplasmatic, no gene assigned.
- 2-Demethylmenaquinol 8 [cytosol] + proton [periplasm] + Trimethylamine N-oxide [periplasm] ⇌ 2-Demethylmenaquinone 8 [cytosol] + Water [periplasm] + trimethylamine [periplasm]. Trimethylamine N-oxide reductase demethylmenaquinol 8 (extracellular), periplasmatic, no gene assigned.
- 2-Demethylmenaquinone 8 + Hydrogen → 2-Demethylmenaquinol 8 in the cytosol. Hydrogenase (Demethylmenaquinone-8: 2 protons) (EC 1.12.99.6), encoded by (B572_RS04235 or B572_RS08100 or B572_RS05615) and (B572_RS08115 or B572_RS05610 or B572_RS04240). MetaNetX MNXR69268.
- 2-Demethylmenaquinol 8 + Dimethyl sulfoxide → 2-Demethylmenaquinone 8 + Dimethyl sulfide + Water in the cytosol. Dimethyl sulfoxide reductase (Demethylmenaquinol 8) (EC 1.8.5.3), encoded by (B572_RS21980 or B572_RS17140 or B572_RS17685) and (B572_RS24595 or B572_RS17695 or B572_RS17150) and (B572_RS17145 or B572_RS17690). MetaNetX MNXR26772.
- 2-Demethylmenaquinone 8 + proton + Nicotinamide adenine dinucleotide - reduced → 2-Demethylmenaquinol 8 + Nicotinamide adenine dinucleotide in the cytosol. NADH dehydrogenase (demethylmenaquinone-8 & 0 protons) (EC 1.6.5.3), encoded by B572_RS19090. MetaNetX MNXR26765.
- 2-Demethylmenaquinol 8 [cytosol] + Dimethyl sulfoxide [periplasm] → 2-Demethylmenaquinone 8 [cytosol] + Dimethyl sulfide [periplasm] + Water [periplasm]. Dimethyl sulfoxide reductase (2-demethylmenaquinone), periplasmatic, no gene assigned.
- 2-Demethylmenaquinol 8 + proton + Trimethylamine N-oxide → 2-Demethylmenaquinone 8 + Water + trimethylamine in the cytosol. Trimethylamine N-oxide reductase (demethylmenaquinol 8) (EC 1.6.6.9), encoded by (B572_RS24595 or B572_RS17695 or B572_RS17150) and (B572_RS17690 or B572_RS17145) and (B572_RS21980 or B572_RS17685 or B572_RS17140). MetaNetX MNXR26771.
- Glycerol 3-phosphate + Chinone ⇌ Dihydroxyacetone phosphate + Hydroquinone in the cytosol. sn-glycerol 3-phosphate:quinone oxidoreductase, encoded by WP_000448179.1.